KBase model GCF_000227685.2: Biotin metabolism
Organism: Thioalkalivibrio paradoxus ARh 1
3 reactions and 3 genes.
The model file names no subsystems; reactions are grouped by the subsystem or pathway that their identifiers have in BiGG, VMH, KEGG or MetaCyc, so a group may be only a fragment of its pathway.

- L-Alanine + H+ + Pimeloyl-CoA -> CoA + CO2 + 8-Amino-7-oxononanoate in the cytosol. 6-Carboxyhexanoyl-CoA:L-alanine C-carboxyhexanoyltransferase (decarboxylating) (EC 2.3.1.47), encoded by THITH_RS15185.
- S-Adenosyl-L-methionine + 8-Amino-7-oxononanoate <-> 7-8-Diaminononanoate + S-Adenosyl-4-methylthio-2-oxobutanoate in the cytosol. S-Adenosyl-L-methionine:8-amino-7-oxononanoate aminotransferase (EC 2.6.1.62), encoded by THITH_RS08385.
- ATP + CO2 + 7-8-Diaminononanoate -> ADP + Phosphate + 3 H+ + Dethiobiotin in the cytosol. 7,8-Diaminononanoate:carbon-dioxide cyclo-ligase (EC 6.3.3.3), encoded by THITH_RS15450.